One subsystem of Generated by homology with MetaCyc database (JunGeng/Microbiota-D3), a genome-scale metabolic model of an organism or community that the file does not name: 4 reactions and 6 genes.

reaction | equation | compartment | EC | gene rule | PMID
dihydroorotase;dihydrooratase | (S)-dihydroorotate + H2O ⇌ N-carbamoyl-L-aspartate + H+ | system | 3.5.2.3 | WP_004605669.1 or WP_009249331.1 | -
aspartate carbamoyltransferase;aspartate transcarbamylase | carbamoyl phosphate + L-aspartate ⇌ N-carbamoyl-L-aspartate + H+ + phosphate | system | 2.1.3.2 | WP_009249331.1 | -
carbamoyl phosphate synthase;carbamoyl-phosphate synthetase;carbamoyl phosphate synthetase;glutamine-dependent carbamoyl-phosphate synthase;carbamoyl-phosphate synthase (glutamine-hydrolysing) | 2 ATP + L-glutamine + hydrogencarbonate + H2O → 2 ADP + carbamoyl phosphate + L-glutamate + 2 H+ + phosphate | system | 6.3.5.5 | WP_004607186.1 or WP_004608166.1 or WP_009249003.1 or WP_009249331.1 | -
orotate phosphoribosyltransferase | orotidine 5'-phosphate + diphosphate ⇌ orotate + 5-phospho-alpha-D-ribose 1-diphosphate | system | 2.4.2.10 | WP_009248681.1 | -

Genes: WP_004605669.1, WP_009249331.1, WP_004607186.1, WP_004608166.1, WP_009249003.1, WP_009248681.1

Subsystem: UMP biosynthesis I